bin61.mdl (vicru93/Community-scale-metabolic-modelling-in-AD): Galactose metabolism
Organism: an organism or community that the file does not name
5 reactions and 10 genes.
The model file names no subsystems; reactions are grouped by the subsystem or pathway that their identifiers have in BiGG, VMH, KEGG or MetaCyc, so a group may be only a fragment of its pathway.

- UDP-glucose <=> UDP-galactose in the cytosol. UDPglucose 4-epimerase (EC 5.1.3.2), encoded by bin61.fa_assembly.RAST.CDS.250 and bin61.fa_assembly.RAST.CDS.250_mRNA.
- D-Tagatose 1,6-biphosphate <=> Glycerone-phosphate + Glyceraldehyde3-phosphate in the cytosol. D-tagatose 1,6-bisphosphate D-glyceraldehyde-3-phosphate-lyase (glycerone-phosphate-forming) (EC 4.1.2.40), encoded by bin61.fa_assembly.RAST.CDS.229 and bin61.fa_assembly.RAST.CDS.229_mRNA.
- ATP + alpha-D-Galactose <=> ADP + H+ + D-Galactose 1-phosphate in the cytosol. ATP:D-galactose 1-phosphotransferase (EC 2.7.1.6), encoded by bin61.fa_assembly.RAST.CDS.938 and bin61.fa_assembly.RAST.CDS.938_mRNA.
- H2O + LACT <=> Galactose + ALPHA-D-GLUCOSE in the cytosol. Lactose galactohydrolase (EC 3.2.1.23, 3.2.1.108), encoded by bin61.fa_assembly.RAST.CDS.1024_mRNA and bin61.fa_assembly.RAST.CDS.1024 and bin61.fa_assembly.RAST.CDS.676_mRNA and bin61.fa_assembly.RAST.CDS.676.
- ATP + Galactose => ADP + H+ + D-Galactose 1-phosphate in the cytosol. ATP:D-galactose 1-phosphotransferase (EC 2.7.1.6), encoded by bin61.fa_assembly.RAST.CDS.938 and bin61.fa_assembly.RAST.CDS.938_mRNA.

Genes: bin61.fa_assembly.RAST.CDS.250, bin61.fa_assembly.RAST.CDS.250_mRNA, bin61.fa_assembly.RAST.CDS.229, bin61.fa_assembly.RAST.CDS.229_mRNA, bin61.fa_assembly.RAST.CDS.938, bin61.fa_assembly.RAST.CDS.938_mRNA, bin61.fa_assembly.RAST.CDS.1024_mRNA, bin61.fa_assembly.RAST.CDS.1024, bin61.fa_assembly.RAST.CDS.676_mRNA, bin61.fa_assembly.RAST.CDS.676